Path2Models BMID000000141797: Glycerolipid metabolism
Organism: Streptococcus uberis (strain ATCC BAA-854 / 0140J)
10 reactions and 16 genes.
The model assigns no subsystems; reactions are grouped by the KEGG pathway of their KEGG reaction, so a group may be only a fragment of its pathway. Arrows are two-way because the pipeline did not curate directions.

reaction | equation | compartment | EC | gene rule | PMID
ATP:(R)-glycerate 3-phosphotransferase | H(+) + 3-phospho-D-glycerate + ADP ⇌ D-glycerate + ATP | intracellular | 2.7.1.31 | SUB1728 or MetaCyc_GJ7D_1764_MONOMER | -
UDPglucose:1,2-diacylglycerol 3-D-glucosyltransferase | H(+) + UDP + 3-D-Glucosyl-1,2-diacylglycerol ⇌ UDP-D-glucose(2-) + 1,2-diacyl-sn-glycerol | intracellular | 2.4.1.157 | SUB0539 | -
ATP:1,2-diacylglycerol 3-phosphotransferase | H(+) + a 1,2-diacylglycerol-3-phosphate + ADP ⇌ ATP + 1,2-diacyl-sn-glycerol | intracellular | 2.7.1.107 | SUB0491 or MetaCyc_GJ7D_534_MONOMER | -
1,2-diacyl-sn-glycerol 3-phosphate phosphohydrolase | 1,2-diacyl-sn-glycerol + phosphate ⇌ a 1,2-diacylglycerol-3-phosphate + H2O | intracellular | 3.1.3.4, 3.1.3.81 | SUB0491 | -
acyl-CoA:1-acyl-sn-glycerol-3-phosphate 2-O-acyltransferase | a 1,2-diacylglycerol-3-phosphate + CoA ⇌ 1-acyl-sn-glycerol 3-phosphate + acyl-CoA | intracellular | 2.3.1.51 | SUB1246 | -
acyl-CoA:sn-glycerol-3-phosphate 1-O-acyltransferase | CoA + 1-acyl-sn-glycerol 3-phosphate ⇌ acyl-CoA + sn-glycerol 3-phosphate(2-) | intracellular | 2.3.1.15 | SUB0023 or SUB1015 or MetaCyc_GJ7D_44_MONOMER | -
ATP:glycerol 3-phosphotransferase | H(+) + sn-glycerol 3-phosphate(2-) + ADP ⇌ ATP + alditol | intracellular | 2.7.1.30 | SUB1433 or MetaCyc_GJ7D_1478_MONOMER | -
sn-glycerol-3-phosphate phosphohydrolase | H2O + sn-glycerol 3-phosphate(2-) ⇌ alditol + phosphate | intracellular | 3.1.3.21 | SUB1433 | -
glycerol:NAD+ 2-oxidoreductase | H(+) + NADH(2-) + glycerone ⇌ NAD(+) + alditol | intracellular | 1.1.1.1, 1.1.1.14, 1.1.1.287, 1.1.1.6, 1.1.99.22 | - | -
ATP:glycerone phosphotransferase | H(+) + ADP + glycerone phosphate ⇌ ATP + glycerone | intracellular | 2.7.1.29 | SUB0541 or SUB0543 or SUB0544 or MetaCyc_GJ7D_585_MONOMER or MetaCyc_GJ7D_586_MONOMER | -

Genes: SUB1728, MetaCyc_GJ7D_1764_MONOMER, SUB0539, SUB1246, SUB0023, SUB1015, MetaCyc_GJ7D_44_MONOMER, SUB0541, SUB0543, SUB0544, MetaCyc_GJ7D_585_MONOMER, MetaCyc_GJ7D_586_MONOMER, SUB1433, MetaCyc_GJ7D_1478_MONOMER, SUB0491, MetaCyc_GJ7D_534_MONOMER